One subsystem of mbry_add_c0_from_modelseed (xinlia/BuildGEM), a genome-scale metabolic model of Methylocystis bryophila: 7 reactions and 7 genes.
The model file names no subsystems; reactions are grouped by the subsystem or pathway that their identifiers have in BiGG, VMH, KEGG or MetaCyc, so a group may be only a fragment of its pathway.

1. (S)-methylmalonyl-CoA carboxy-lyase (propanoyl-CoA-forming), EC 4.1.1.41, 4.1.1.94, 7.2.4.3
   H+ + D-methylmalonyl-CoA => CO2 + Propionyl-CoA  (cytosol)
   Genes: B1812_00700

2. propanoyl-CoA:phosphate propanoyltransferase, EC 2.3.1.-, 2.3.1.222, 2.3.1.8
   Phosphate + Propionyl-CoA <=> Propionyl phosphate + CoA  (cytosol)
   Genes: B1812_05185

3. ATP:propanoate phosphotransferase, EC 2.7.2.1, 2.7.2.15
   ATP + Propionate <=> ADP + Propionyl phosphate  (cytosol)
   Genes: B1812_12045

4. Propionyladenylate:CoA propionyltransferase, EC 6.2.1.1, 6.2.1.17
   Propionyladenylate + CoA <=> AMP + H+ + Propionyl-CoA  (cytosol)
   Genes: B1812_11570

5. lactoyl-CoA:propanoate CoA-transferase, EC 2.8.3.-, 2.8.3.1
   Lactoyl-CoA + Propionate <=> Propionyl-CoA + L-Lactate  (cytosol)
   Genes: B1812_05755

6. ATP:propanoate adenylyltransferase, EC 6.2.1.1, 6.2.1.17
   ATP + Propionate <=> PPi + Propionyladenylate  (cytosol)
   Genes: B1812_11570

7. Acetoacetyl-CoA:acetate CoA-transferase, EC 2.8.3.-, 2.8.3.8
   Acetate + Acetoacetyl-CoA <=> Acetyl-CoA + Acetoacetate  (cytosol)
   Genes: B1812_03950 or B1812_03955

Subsystem: Propanoate metabolism